One subsystem of Limosilactobacillus_vaginalis_MAG_02__testmultiplegenomes.RAST.fbamodel (TheMEMOLab/SalmonMicrobialGenomeAtlas_SMGA), a genome-scale metabolic model of Limosilactobacillus vaginalis: 12 reactions and 10 genes.
The model file names no subsystems; reactions are grouped by the subsystem or pathway that their identifiers have in BiGG, VMH, KEGG or MetaCyc, so a group may be only a fragment of its pathway.

1. ATP:D-Gluconate 6-phosphotransferase, EC 2.7.1.12
   ATP + GLCN -> ADP + H+ + 6-Phospho-D-gluconate  (cytosol_0)
   Genes: Limosilactobacillus_vaginalis_MAG_02__testmultiplegenomes.RAST.CDS.192 or Limosilactobacillus_vaginalis_MAG_02__testmultiplegenomes.RAST.CDS.875 or Limosilactobacillus_vaginalis_MAG_02__testmultiplegenomes.RAST.CDS.312

2. 6 Phospho D gluconate hydro lyase2 dehydro 3 deoxy 6 phospho D gluconate forming, EC 4.2.1.12
   6-Phospho-D-gluconate -> H2O + 2-Keto-3-deoxy-6-phosphogluconate  (cytosol_0)
   Genes: unknown gene

3. 2 dehydro 3 deoxy D gluconate 6 phosphate D glyceraldehyde 3 phosphate lyase, EC 4.1.2.-, 4.1.2.14
   2-Keto-3-deoxy-6-phosphogluconate -> Pyruvate + Glyceraldehyde3-phosphate  (cytosol_0)
   Genes: unknown gene

4. 2 deoxy D ribose 5 phosphate acetaldehyde lyase D glyceraldehyde 3 phosphate forming, EC 4.1.2.4
   deoxyribose-5-phosphate <-> Acetaldehyde + Glyceraldehyde3-phosphate  (cytosol_0)
   Genes: Limosilactobacillus_vaginalis_MAG_02__testmultiplegenomes.RAST.CDS.533

5. beta-D-Glucose-6-phosphate:NADP+ 1-oxoreductase, EC 1.1.1.49
   NADP + beta-D-Glucose 6-phosphate -> NADPH + H+ + 6-phospho-D-glucono-1-5-lactone  (cytosol_0)
   Genes: unknown gene

6. 6-Phospho-D-glucono-1,5-lactone lactonohydrolase, EC 3.1.1.31
   H2O + 6-phospho-D-glucono-1-5-lactone -> 6-Phospho-D-gluconate + H+  (cytosol_0)
   Genes: unknown gene

7. 2-Deoxy-D-ribose 1-phosphate 1,5-phosphomutase, EC 5.4.2.7
   deoxyribose-1-phosphate <-> deoxyribose-5-phosphate  (cytosol_0)
   Genes: Limosilactobacillus_vaginalis_MAG_02__testmultiplegenomes.RAST.CDS.79 or Limosilactobacillus_vaginalis_MAG_02__testmultiplegenomes.RAST.CDS.80

8. D-Ribose 1,5-phosphomutase, EC 5.4.2.2, 5.4.2.7
   Ribose 1-phosphate <-> ribose-5-phosphate  (cytosol_0)
   Genes: Limosilactobacillus_vaginalis_MAG_02__testmultiplegenomes.RAST.CDS.79 or Limosilactobacillus_vaginalis_MAG_02__testmultiplegenomes.RAST.CDS.80

9. D ribose 5 phosphate aldose ketose isomerase, EC 5.3.1.6
   ribose-5-phosphate <-> D-Ribulose5-phosphate  (cytosol_0)
   Genes: Limosilactobacillus_vaginalis_MAG_02__testmultiplegenomes.RAST.CDS.826 or Limosilactobacillus_vaginalis_MAG_02__testmultiplegenomes.RAST.CDS.1194

10. ATP D ribose 5 phosphate diphosphotransferase, EC 2.7.6.1
   ATP + ribose-5-phosphate <-> AMP + H+ + PRPP  (cytosol_0)
   Genes: Limosilactobacillus_vaginalis_MAG_02__testmultiplegenomes.RAST.CDS.865 or Limosilactobacillus_vaginalis_MAG_02__testmultiplegenomes.RAST.CDS.918

11. D-Ribulose-5-phosphate 3-epimerase, EC 5.1.3.1
   D-Xylulose5-phosphate -> D-Ribulose5-phosphate  (cytosol_0)
   Genes: unknown gene

12. sedoheptulose 7 phosphate D glyceraldehyde 3 phosphate glyceronetransferase, EC 2.2.1.2
   D-Erythrose4-phosphate + D-fructose-6-phosphate -> Sedoheptulose7-phosphate + Glyceraldehyde3-phosphate  (cytosol_0)
   Genes: unknown gene

Subsystem: Pentose phosphate pathway